Histidine metabolism in Parvibaculum lavamentivorans DS-1
Subsystem of KBase model GCF_000017565.1, a genome-scale metabolic model of Parvibaculum lavamentivorans DS-1. It holds 12 reactions and 18 genes.
The model file names no subsystems; reactions are grouped by the subsystem or pathway that their identifiers have in BiGG, VMH, KEGG or MetaCyc, so a group may be only a fragment of its pathway.

1. 5-Amino-2-oxopentanoate:2-oxoglutarate aminotransferase (rxn02320_c0), EC 2.6.1.9
   2-Oxoglutarate + L-histidinol-phosphate <=> L-Glutamate + imidazole acetol-phosphate  (cytosol)
   Genes: PLAV_RS08015
   KEGG R03243

2. N-Formyl-L-glutamate amidohydrolase (rxn00375_c0), EC 3.5.1.68
   H2O + N-Formyl-L-glutamate <=> L-Glutamate + Formate  (cytosol)
   Genes: PLAV_RS10110
   KEGG R00525

3. 1-(5-phospho-D-ribosyl)-ATP:diphosphate phospho-alpha-D-ribosyl-transferase (rxn00789_c0), EC 2.4.2.17
   ATP + PRPP => PPi + H+ + Phosphoribosyl-ATP  (cytosol)
   Genes: PLAV_RS03060 or PLAV_RS03055
   KEGG R01071

4. Phosphoribosyl-ATP pyrophosphohydrolase (rxn02834_c0), EC 3.6.1.31
   H2O + Phosphoribosyl-ATP => PPi + 2 H+ + Phosphoribosyl-AMP  (cytosol)
   Genes: PLAV_RS13495 and PLAV_RS06255
   KEGG R04035

5. 1-(5-phospho-D-ribosyl)-AMP 1,6-hydrolase (rxn02835_c0), EC 3.5.4.19
   H2O + Phosphoribosyl-AMP <=> phosphoribosylformiminoaicar-phosphate  (cytosol)
   Genes: PLAV_RS13495 and PLAV_RS06255
   KEGG R04037

6. N-(5'-Phospho-D-ribosylformimino)-5-amino-1- (5''-phospho-D-ribosyl)-4-imidazolecarboxamide ketol-isomerase (rxn03175_c0), EC 5.3.1.16
   H+ + phosphoribosylformiminoaicar-phosphate <=> phosphoribulosylformimino-AICAR-phosphate  (cytosol)
   Genes: PLAV_RS06275
   KEGG R04640

7. Imidazole-glycerol-3-phosphate synthase (rxn03135_c0), EC 2.4.2.-, 4.1.3.-, 4.3.2.10
   L-Glutamine + phosphoribulosylformimino-AICAR-phosphate => L-Glutamate + 2 H+ + D-erythro-imidazol-glycerol-phosphate + AICAR  (cytosol)
   Genes: PLAV_RS06270 and PLAV_RS06280
   KEGG R04558

8. D-erythro-1-(Imidazol-4-yl)glycerol 3-phosphate hydro-lyase (rxn02473_c0), EC 4.2.1.19
   D-erythro-imidazol-glycerol-phosphate => H2O + imidazole acetol-phosphate  (cytosol)
   Genes: PLAV_RS06290
   KEGG R03457

9. L-Histidinol-phosphate phosphohydrolase (rxn02160_c0), EC 3.1.3.15
   H2O + L-histidinol-phosphate => Phosphate + L-Histidinol  (cytosol)
   Genes: PLAV_RS10035
   KEGG R03013

10. L-Histidinol:NAD+ oxidoreductase (rxn02159_c0), EC 1.1.1.23
   NAD + L-Histidinol <=> NADH + H+ + L-Histidinal  (cytosol)
   Genes: PLAV_RS02650
   KEGG R03012

11. L-Histidinal:NAD+ oxidoreductase (rxn00863_c0), EC 1.1.1.23
   H2O + NAD + L-Histidinal => NADH + 2 H+ + L-Histidine  (cytosol)
   Genes: PLAV_RS02650
   KEGG R01163

12. Imidazole acetaldehyde:NAD+ oxidoreductase (rxn02853_c0), EC 1.2.1.3
   H2O + NAD + Imidazole acetaldehyde => NADH + 2 H+ + 4-Imidazoleacetate  (cytosol)
   Genes: PLAV_RS14185 and PLAV_RS16540 and PLAV_RS00870 and PLAV_RS12050 and PLAV_RS09425 and PLAV_RS05265
   KEGG R04065